Nucleotide salvage pathway in Lactobacillus delbrueckii subsp bulgaricus ND02
Subsystem of AGORA2 Lactobacillus delbrueckii subsp bulgaricus ND02, a genome-scale metabolic model of Lactobacillus delbrueckii subsp bulgaricus ND02, version 2.01. It holds 4 reactions and 7 genes.
Reactions are grouped by the subsystem they have in other AGORA2 strains.

1. Adenine Phosphoribosyltransferase, EC 2.4.2.7, 2.4.2.8
   Adenine + 5-Phospho-alpha-D-ribose 1-diphosphate -> AMP + Diphosphate  (cytoplasm)
   Genes: LDBND_RS06300 or WP_013439788.1

2. Guanine Phosphoribosyltransferase, EC 2.4.2.22, 2.4.2.7, 2.4.2.8
   Guanine + 5-Phospho-alpha-D-ribose 1-diphosphate -> GMP + Diphosphate  (cytoplasm)
   Genes: LDBND_RS02365

3. Hypoxanthine Phosphoribosyltransferase (Hypoxanthine), EC 2.4.2.8
   Hypoxanthine + 5-Phospho-alpha-D-ribose 1-diphosphate -> IMP + Diphosphate  (cytoplasm)
   Genes: LDBND_RS02365

4. uracil phosphoribosyltransferase, EC 2.4.2.9
   5-Phospho-alpha-D-ribose 1-diphosphate + uracil -> Diphosphate + UMP  (cytoplasm)
   Genes: LDBND_RS07805 and (WP_013439270.1 or WP_013439308.1 or LDBND_RS03150 or LDBND_RS07805)

Genes: LDBND_RS06300, WP_013439788.1, LDBND_RS02365, LDBND_RS07805, WP_013439270.1, WP_013439308.1, LDBND_RS03150